Pentose phosphate pathway - Nostoc sp. UHCC 0302
KEGG pathway nosz00030
Organism: Nostoc sp. UHCC 0302 (Prokaryotes > Bacteria > Cyanobacteriota > Nostoc)
Genes are placed on KEGG's reference pathway by orthology. The organism may not use every step.
Only part of this genome's gene assignments is listed here.
Class: Metabolism > Carbohydrate metabolism

The pentose phosphate pathway is a process of glucose turnover that produces NADPH as reducing equivalents and pentoses as essential parts of nucleotides. There are two different phases in the pathway. One is irreversible oxidative phase in which glucose-6P is converted to ribulose-5P by oxidative decarboxylation, and NADPH is generated. The other is reversible non-oxidative phase in which phosphorylated sugars are interconverted to generate xylulose-5P, ribulose-5P, and ribose-5P. Phosphoribosyl pyrophosphate (PRPP) formed from ribose-5P is an activated compound used in the biosynthesis of histidine and purine/pyrimidine nucleotides. This pathway map also shows the Entner-Doudoroff pathway where 6-P-gluconate is dehydrated and then cleaved into pyruvate and glyceraldehyde-3P.

Pentose phosphate pathway, oxidative phase, glucose-6P => ribulose-5P (module M00006, complete in this genome):
(1) beta-D-Glucose 6-phosphate => D-Glucono-1,5-lactone 6-phosphate. beta-D-Glucose 6-phosphate + NADP+ <=> D-Glucono-1,5-lactone 6-phosphate + NADPH + H+ (R02736, EC 1.1.1.363, 1.1.1.49). Catalysed by glucose-6-phosphate 1-dehydrogenase: zwf (WKK05_35480). Alternatively: beta-D-Glucose 6-phosphate + NAD+ <=> D-Glucono-1,5-lactone 6-phosphate + NADH + H+ (R10907, EC 1.1.1.363). Catalysed by glucose-6-phosphate 1-dehydrogenase: zwf.
(2) D-Glucono-1,5-lactone 6-phosphate => 6-Phospho-D-gluconate. D-Glucono-1,5-lactone 6-phosphate + H2O <=> 6-Phospho-D-gluconate (R02035, EC 3.1.1.31). Catalysed by 6-phosphogluconolactonase: pgl (WKK05_25700).
(3) 6-Phospho-D-gluconate => D-Ribulose 5-phosphate. 6-Phospho-D-gluconate + NADP+ <=> D-Ribulose 5-phosphate + CO2 + NADPH + H+ (R01528, EC 1.1.1.44). Catalysed by 6-phosphogluconate dehydrogenase: gndA (WKK05_10680). Alternatively: 6-Phospho-D-gluconate + NAD+ <=> D-Ribulose 5-phosphate + CO2 + NADH + H+ (R10221, EC 1.1.1.343). Catalysed by 6-phosphogluconate dehydrogenase: gndA.

Pentose phosphate pathway (Pentose phosphate cycle) (module M00004, partly present):
(1) beta-D-Glucose 6-phosphate => D-Glucono-1,5-lactone 6-phosphate. Reaction R02736 (zwf), as in step 1 of module M00006. Alternatively: Reaction R10907 (zwf), as in step 1 of module M00006.
(2) D-Glucono-1,5-lactone 6-phosphate => 6-Phospho-D-gluconate. Reaction R02035 (pgl), as in step 2 of module M00006.
(3) 6-Phospho-D-gluconate => D-Ribulose 5-phosphate. Reaction R01528 (gndA), as in step 3 of module M00006. Alternatively: Reaction R10221 (gndA), as in step 3 of module M00006.
(4) D-Ribulose 5-phosphate <=> D-Xylulose 5-phosphate. Reaction R01529.
(5) From the product of step 3: D-Ribulose 5-phosphate <=> D-Ribose 5-phosphate. D-Ribose 5-phosphate <=> D-Ribulose 5-phosphate (R01056, EC 5.3.1.6). Catalysed by ribose 5-phosphate isomerase A: rpiA (WKK05_16105).
(6) D-Ribose 5-phosphate + D-Xylulose 5-phosphate <=> Sedoheptulose 7-phosphate + D-Glyceraldehyde 3-phosphate. Reaction R01641.
(7) Sedoheptulose 7-phosphate + D-Glyceraldehyde 3-phosphate <=> D-Erythrose 4-phosphate + D-Fructose 6-phosphate. Reaction R08575.
(8) D-Erythrose 4-phosphate + D-Xylulose 5-phosphate <=> D-Fructose 6-phosphate + D-Glyceraldehyde 3-phosphate. Reaction R01067.
(9) D-Fructose 6-phosphate <=> alpha-D-Glucose 6-phosphate. alpha-D-Glucose 6-phosphate <=> D-Fructose 6-phosphate (R13199, EC 5.3.1.9). Catalysed by glucose-6-phosphate isomerase: WKK05_19815.
(10) alpha-D-Glucose 6-phosphate <=> beta-D-Glucose 6-phosphate (R02739, EC 5.3.1.9). Catalysed by glucose-6-phosphate isomerase: WKK05_19815.

Further reactions:
- D-Fructose 1,6-bisphosphate <=> D-Glyceraldehyde 3-phosphate. D-Fructose 1,6-bisphosphate <=> Glycerone phosphate + D-Glyceraldehyde 3-phosphate (R01068, EC 4.1.2.13). Catalysed by fructose-bisphosphate aldolase, class II: fba (WKK05_20745).
- D-Fructose 1,6-bisphosphate => D-Fructose 6-phosphate. D-Fructose 1,6-bisphosphate + H2O <=> D-Fructose 6-phosphate + Orthophosphate (R00762, EC 3.1.3.11). Catalysed by fructose-1,6-bisphosphatase I: fbp (WKK05_35470).
- alpha-D-Glucose 6-phosphate <=> beta-D-Fructose 6-phosphate (R02740, EC 5.3.1.9). Catalysed by glucose-6-phosphate isomerase: WKK05_19815.
- D-Ribose <=> D-Ribose 5-phosphate. ATP + D-Ribose <=> ADP + D-Ribose 5-phosphate (R01051, EC 2.7.1.15). Catalysed by ribokinase: rbsK (WKK05_23630).
- beta-D-Glucose <=> D-Glucono-1,5-lactone. beta-D-Glucose + NAD+ <=> D-Glucono-1,5-lactone + NADH + H+ (R01520, EC 1.1.1.47). Catalysed by glucose 1-dehydrogenase: WKK05_07275.
- beta-D-Glucose <=> D-Glucono-1,5-lactone. beta-D-Glucose + NADP+ <=> D-Glucono-1,5-lactone + NADPH + H+ (R01521, EC 1.1.1.47). Catalysed by glucose 1-dehydrogenase: WKK05_07275.
- 2-Deoxy-D-ribose 5-phosphate <=> D-Glyceraldehyde 3-phosphate. 2-Deoxy-D-ribose 5-phosphate <=> D-Glyceraldehyde 3-phosphate + Acetaldehyde (R01066, EC 4.1.2.4). Catalysed by deoxyribose-phosphate aldolase: deoC (WKK05_27245).
- Deoxyribose <=> 2-Deoxy-D-ribose 5-phosphate. 2-Deoxy-D-ribose 5-phosphate + ADP <=> Deoxyribose + ATP (R02750, EC 2.7.1.15). Catalysed by ribokinase: rbsK.

Modules complete in this genome:
- Pentose phosphate pathway, oxidative phase, glucose-6P => ribulose-5P (M00006)
- Pentose phosphate pathway, non-oxidative phase, fructose-6P => ribose-5P (M00007)
